A KEGG organism pathway
Organism: Cutibacterium acnes KPA171202 (Prokaryotes > Bacteria > Actinomycetota > Cutibacterium)
Genes are placed on KEGG's reference pathway by orthology. The organism may not use every step.

[Reaction sequence 1]
1) Pantothenate => D-4'-Phosphopantothenate. ATP + Pantothenate <=> ADP + D-4'-Phosphopantothenate (R03018, EC 2.7.1.33). Catalysed by type I pantothenate kinase: PPA1799.
2) D-4'-Phosphopantothenate => (R)-4'-Phosphopantothenoyl-L-cysteine. CTP + D-4'-Phosphopantothenate + L-Cysteine <=> CMP + Diphosphate + (R)-4'-Phosphopantothenoyl-L-cysteine (R04231, EC 6.3.2.5). Catalysed by phosphopantothenoylcysteine decarboxylase / phosphopantothenate---cysteine ligase: PPA1192.
3) (R)-4'-Phosphopantothenoyl-L-cysteine => Pantetheine 4'-phosphate. (R)-4'-Phosphopantothenoyl-L-cysteine <=> Pantetheine 4'-phosphate + CO2 (R03269, EC 4.1.1.36). Catalysed by phosphopantothenoylcysteine decarboxylase / phosphopantothenate---cysteine ligase: PPA1192.
4) Pantetheine 4'-phosphate <=> Dephospho-CoA. ATP + Pantetheine 4'-phosphate <=> Diphosphate + Dephospho-CoA (R03035, EC 2.7.7.3). Catalysed by pantetheine-phosphate adenylyltransferase: PPA1463.
5) Dephospho-CoA => CoA. ATP + Dephospho-CoA <=> ADP + CoA (R00130, EC 2.7.1.24). Catalysed by dephospho-CoA kinase: PPA0785.

[Further reactions]
  2-Dehydropantoate <=> (R)-Pantoate. (R)-Pantoate + NADP+ <=> 2-Dehydropantoate + NADPH + H+ (R02472, EC 1.1.1.169). Catalysed by 2-dehydropantoate 2-reductase: PPA0985.
  L-Valine <=> 3-Methyl-2-oxobutanoic acid. L-Valine + 2-Oxoglutarate <=> 3-Methyl-2-oxobutanoic acid + L-Glutamate (R01214, EC 2.6.1.42). Catalysed by branched-chain amino acid aminotransferase: PPA1368.
  CoA + Apo-[acyl-carrier protein] => Acyl-carrier protein + Adenosine 3',5'-bisphosphate. CoA + Apo-[acyl-carrier protein] <=> Adenosine 3',5'-bisphosphate + Acyl-carrier protein (R01625, EC 2.7.8.7, 2.7.8.-). Catalysed by holo-[acyl-carrier protein] synthase: PPA1793; 4'-phosphopantetheinyl transferase: PPA1291.
  Pyruvate => (S)-2-Acetolactate. (S)-2-Acetolactate + CO2 <=> 2 Pyruvate (R00226, EC 2.2.1.6). Catalysed by acetolactate synthase I/III small subunit: PPA1373.
  (S)-2-Acetolactate => (R)-2,3-Dihydroxy-3-methylbutanoate. (R)-2,3-Dihydroxy-3-methylbutanoate + NADP+ <=> (S)-2-Acetolactate + NADPH + H+ (R04439, EC 1.1.1.86). Catalysed by ketol-acid reductoisomerase: PPA1372.
  3-Ureidopropionate => beta-Alanine. 3-Ureidopropionate + H2O <=> beta-Alanine + CO2 + Ammonia (R00905, EC 3.5.1.6). Catalysed by beta-ureidopropionase / N-carbamoyl-L-amino-acid hydrolase: PPA2167.
  Pantetheine => Pantetheine 4'-phosphate. ATP + Pantetheine <=> ADP + Pantetheine 4'-phosphate (R02971, EC 2.7.1.33). Catalysed by type I pantothenate kinase: PPA1799.
  N-((R)-Pantothenoyl)-L-cysteine => (R)-4'-Phosphopantothenoyl-L-cysteine. ATP + N-((R)-Pantothenoyl)-L-cysteine <=> ADP + (R)-4'-Phosphopantothenoyl-L-cysteine (R04391, EC 2.7.1.33). Catalysed by type I pantothenate kinase: PPA1799.

The pathway described above: Pantothenate and CoA biosynthesis - Cutibacterium acnes KPA171202
KEGG pathway pac00770
Class: Metabolism > Metabolism of cofactors and vitamins

[Modules complete in this genome]
  Coenzyme A biosynthesis, pantothenate => CoA (M00120)
